A KEGG organism pathway
Organism: Labrenzia sp. PHM005 (Prokaryotes > Bacteria > Alphaproteobacteria > Labrenzia)
The steps and any description are KEGG's general ones. This genome's genes are matched to them by orthology.

Reaction sequence 1:
(1) D-Galactonate => 2-Dehydro-3-deoxy-D-galactonate. D-Galactonate <=> 2-Dehydro-3-deoxy-D-galactonate + H2O (R03033, EC 4.2.1.6). Catalysed by galactonate dehydratase: FJ695_25630.
(2) 2-Dehydro-3-deoxy-D-galactonate => 2-Dehydro-3-deoxy-6-phospho-D-galactonate. ATP + 2-Dehydro-3-deoxy-D-galactonate <=> ADP + 2-Dehydro-3-deoxy-6-phospho-D-galactonate (R03387, EC 2.7.1.58). Catalysed by 2-dehydro-3-deoxygalactonokinase: FJ695_05575, FJ695_08290.
(3) 2-Dehydro-3-deoxy-6-phospho-D-galactonate => D-Glyceraldehyde 3-phosphate. 2-Dehydro-3-deoxy-6-phospho-D-galactonate <=> Pyruvate + D-Glyceraldehyde 3-phosphate (R01064, EC 4.1.2.21). Catalysed by 2-dehydro-3-deoxyphosphogalactonate aldolase: FJ695_05570, FJ695_08285.
(4) D-Glyceraldehyde 3-phosphate => 3-Phospho-D-glyceroyl phosphate. D-Glyceraldehyde 3-phosphate + Orthophosphate + NAD+ <=> 3-Phospho-D-glyceroyl phosphate + NADH + H+ (R01061, EC 1.2.1.12). Catalysed by glyceraldehyde 3-phosphate dehydrogenase (phosphorylating): gap (FJ695_07565), FJ695_14125, FJ695_25420.
(5) 3-Phospho-D-glyceroyl phosphate => 3-Phospho-D-glycerate. ATP + 3-Phospho-D-glycerate <=> ADP + 3-Phospho-D-glyceroyl phosphate (R01512, EC 2.7.2.3). Catalysed by phosphoglycerate kinase: FJ695_07555.

Reaction sequence 2 (genes listed for only part of it):
(1) D-Galactose <=> alpha-D-Galactose (R10619, EC 5.1.3.3). Catalysed by aldose 1-epimerase: FJ695_00680, FJ695_09960.
(2) alpha-D-Galactose => alpha-D-Galactose 1-phosphate. Reaction R01092. No gene is listed for this step.
(3) alpha-D-Galactose 1-phosphate + UDP-glucose <=> UDP-alpha-D-galactose + D-Glucose 1-phosphate. Reaction R00955. No gene is listed for this step.
(4) UDP-alpha-D-galactose <=> UDP-glucose. UDP-glucose <=> UDP-alpha-D-galactose (R00291, EC 5.1.3.2). Catalysed by UDP-glucose 4-epimerase: FJ695_03090, FJ695_23295, galE (FJ695_24135).

Further reactions:
Galactitol => D-Tagatose. Galactitol + NAD+ <=> D-Tagatose + NADH + H+ (R02928, EC 1.1.1.16). Catalysed by galactitol 2-dehydrogenase / sorbitol dehydrogenase: FJ695_10175.
D-Tagatose 6-phosphate <=> D-Tagatose 1,6-bisphosphate. D-Tagatose 6-phosphate + ATP <=> D-Tagatose 1,6-bisphosphate + ADP (R03236, EC 2.7.1.11). Catalysed by 6-phosphofructokinase 2: FJ695_03270; ATP-dependent phosphofructokinase / diphosphate-dependent phosphofructokinase: FJ695_14115.
D-Tagatose 1,6-bisphosphate <=> Glycerone phosphate + D-Glyceraldehyde 3-phosphate (R01069, EC 4.1.2.40). Catalysed by tagatose 1,6-diphosphate aldolase: FJ695_09950.
D-Tagatose 6-phosphate <=> D-Tagatose 1,6-bisphosphate. CTP + D-Tagatose 6-phosphate <=> CDP + D-Tagatose 1,6-bisphosphate (R03237, EC 2.7.1.11). Catalysed by 6-phosphofructokinase 2: FJ695_03270.
D-Tagatose 6-phosphate <=> D-Tagatose 1,6-bisphosphate. UTP + D-Tagatose 6-phosphate <=> UDP + D-Tagatose 1,6-bisphosphate (R03238, EC 2.7.1.11). Catalysed by 6-phosphofructokinase 2: FJ695_03270.
D-Tagatose 6-phosphate <=> D-Tagatose 1,6-bisphosphate. ITP + D-Tagatose 6-phosphate <=> IDP + D-Tagatose 1,6-bisphosphate (R03239, EC 2.7.1.11). Catalysed by 6-phosphofructokinase 2: FJ695_03270.
D-Galactose => D-Galactono-1,4-lactone. D-Galactose + NAD+ <=> D-Galactono-1,4-lactone + NADH + H+ (R01094, EC 1.1.1.48). Catalysed by galactose dehydrogenase: FJ695_08295.
D-Galactose => D-Galactono-1,4-lactone. D-Galactose + NADP+ <=> D-Galactono-1,4-lactone + NADPH + H+ (R01097, EC 1.1.1.120, 1.1.1.48). Catalysed by galactose dehydrogenase: FJ695_08295.
alpha-D-Glucose <=> alpha-D-Glucose 6-phosphate. ATP + alpha-D-Glucose <=> ADP + alpha-D-Glucose 6-phosphate (R01786, EC 2.7.1.2). Catalysed by glucokinase: glk (FJ695_00775), FJ695_10470.
Galactan => D-Galactose. Galactan + H2O <=> D-Galactose + Galactan (R01105, EC 3.2.1.23). Catalysed by beta-galactosidase: FJ695_08275.
alpha-D-Galactosyl-(1->3)-1D-myo-inositol <=> D-Galactose + myo-Inositol. alpha-D-Galactosyl-(1->3)-1D-myo-inositol + H2O <=> myo-Inositol + D-Galactose (R01194, EC 3.2.1.22). Catalysed by alpha-galactosidase: FJ695_08300.
Raffinose => Sucrose. Raffinose + H2O <=> D-Galactose + Sucrose (R01103, EC 3.2.1.22). Catalysed by alpha-galactosidase: FJ695_08300.
Sucrose => D-Glucose + D-Fructose. Sucrose + H2O <=> D-Fructose + D-Glucose (R00801, EC 3.2.1.20). Catalysed by alpha-glucosidase: FJ695_27335, FJ695_02975.
Melibiose => D-Galactose + D-Glucose. Melibiose + H2O <=> D-Galactose + D-Glucose (R01101, EC 3.2.1.22). Catalysed by alpha-galactosidase: FJ695_08300.
Stachyose => D-Galactose + Raffinose. Stachyose + H2O <=> Raffinose + D-Galactose (R03634, EC 3.2.1.22). Catalysed by alpha-galactosidase: FJ695_08300.
D-Gal alpha 1->6D-Gal alpha 1->6D-Glucose => Melibiose + D-Galactose. D-Gal alpha 1->6D-Gal alpha 1->6D-Glucose + H2O <=> D-Galactose + Melibiose (R05549, EC 3.2.1.22). Catalysed by alpha-galactosidase: FJ695_08300.
D-Glucose 1-phosphate <=> UDP-glucose. UTP + D-Glucose 1-phosphate <=> Diphosphate + UDP-glucose (R00289, EC 2.7.7.9). Catalysed by UTP--glucose-1-phosphate uridylyltransferase: galU (FJ695_18330).
D-Glucose 1-phosphate <=> alpha-D-Glucose 6-phosphate (R00959, EC 5.4.2.2). Catalysed by phosphomannomutase / phosphoglucomutase: FJ695_00685.
3-beta-D-Galactosyl-sn-glycerol <=> Glycerol + D-Galactose. 3-beta-D-Galactosyl-sn-glycerol + H2O <=> D-Galactose + Glycerol (R01104, EC 3.2.1.22). Catalysed by alpha-galactosidase: FJ695_08300.
Epimelibiose <=> D-Mannose + D-Galactose. Epimelibiose + H2O <=> D-Mannose + D-Galactose (R01329, EC 3.2.1.22). Catalysed by alpha-galactosidase: FJ695_08300.
Melibiitol <=> D-Sorbitol + D-Galactose. Melibiitol + H2O <=> D-Sorbitol + D-Galactose (R02926, EC 3.2.1.22). Catalysed by alpha-galactosidase: FJ695_08300.

This pathway is Galactose metabolism - Labrenzia sp. PHM005.
KEGG pathway labp00052
Class: Metabolism > Carbohydrate metabolism

Modules complete in this genome:
Galactonate degradation, De Ley-Doudoroff pathway, galactonate => glycerate-3P (M00552)
